One subsystem of SRR9220406.asm1 (Gibbons-Lab/2021_microbiome_course_data), a genome-scale metabolic model of an organism or community that the file does not name: 401 reactions and 327 genes (part 3 of 3).
The model file names no subsystems; reactions are grouped by the subsystem or pathway that their identifiers have in BiGG, VMH, KEGG or MetaCyc, so a group may be only a fragment of its pathway.

266. H+/Propionate symporter (periplasm)
   H+ [periplasm] + Propionate (n-C3:0) [periplasm] => H+ [cytosol] + Propionate (n-C3:0) [cytosol]
   Genes: k141_84_62
   MetaNetX MNXR103092

267. Na+/Propionate symporter (periplasm)
   Sodium [periplasm] + Propionate (n-C3:0) [periplasm] => Sodium [cytosol] + Propionate (n-C3:0) [cytosol]
   Genes: k141_157_60 or k141_84_62
   MetaNetX MNXR103093

268. 3-phenylpropionate transport via proton symport, reversible (periplasm)
   H+ [periplasm] + Phenylpropanoate [periplasm] => H+ [cytosol] + Phenylpropanoate [cytosol]
   Genes: k141_1_88
   MetaNetX MNXR103135

269. L-Prolinylglycine (Pro-Gly) transport via ABC system (periplasm)
   ATP [cytosol] + H2O [cytosol] + L-Prolinylglycine [periplasm] => ADP [cytosol] + H+ [cytosol] + Phosphate [cytosol] + L-Prolinylglycine [cytosol]
   Genes: k141_33_24 and k141_33_25 and k141_33_26 and k141_33_27 and k141_33_28
   MetaNetX MNXR103190

270. L-proline transport via ABC system (periplasm)
   ATP [cytosol] + H2O [cytosol] + L-Proline [periplasm] => ADP [cytosol] + H+ [cytosol] + Phosphate [cytosol] + L-Proline [cytosol]
   Genes: k141_106_318 or (k141_101_62 and k141_101_63) or (k141_106_316 and k141_106_317 and k141_106_318) or (k141_168_245 and k141_168_246 and k141_168_247 and k141_168_248) or (k141_187_161 and k141_62_100 and k141_62_98 and k141_62_99)
   Rhea 29815, 29816; MetaNetX MNXR103210

271. L-proline reversible transport via proton symport (periplasm)
   H+ [periplasm] + L-Proline [periplasm] => H+ [cytosol] + L-Proline [cytosol]
   Genes: k141_187_93 or k141_84_101
   Rhea 28963, 28964; MetaNetX MNXR103211

272. Na+/Proline-L symporter (periplasm)
   Sodium [periplasm] + L-Proline [periplasm] => Sodium [cytosol] + L-Proline [cytosol]
   Genes: k141_157_60
   Rhea 28967, 28968; MetaNetX MNXR103197

273. Pseudouridine transport via permease
   Pseudouridine [periplasm] => Pseudouridine [cytosol]
   Genes: k141_101_97

274. Putrescine transport via ABC system (periplasm), EC 3.6.3.31
   ATP [cytosol] + H2O [cytosol] + Putrescine [periplasm] => ADP [cytosol] + H+ [cytosol] + Phosphate [cytosol] + Putrescine [cytosol]
   Genes: k141_21_129 or (k141_152_57 and k141_22_3) or (k141_21_128 and k141_21_129) or (k141_21_128 and k141_21_129 and k141_21_131) or (k141_152_55 and k141_152_56 and k141_152_57 and k141_152_58) or (k141_21_128 and k141_21_129 and k141_21_130 and k141_21_131) or (k141_22_2 and k141_22_3 and k141_54_28 and k141_54_29)
   Rhea 29995, 29996; MetaNetX MNXR103338

275. Putrescine/ornithine antiporter (periplasm)
   Ornithine [cytosol] + Putrescine [periplasm] <=> Ornithine [periplasm] + Putrescine [cytosol]
   Genes: k141_84_106
   Rhea 28827, 28828; MetaNetX MNXR103336

276. Arginine/ornithine antiporter (periplasm)
   L-Arginine [periplasm] + Ornithine [cytosol] <=> L-Arginine [cytosol] + Ornithine [periplasm]
   Genes: k141_17_7
   Rhea 34991, 34992; MetaNetX MNXR95946

277. Arginine/agmatine antiport (periplasm)
   Agmatine [cytosol] + L-Arginine [periplasm] <=> Agmatine [periplasm] + L-Arginine [cytosol]
   Genes: k141_84_106
   Rhea 29651, 29652; MetaNetX MNXR95938

278. L-arginine transport out via proton antiport (cytoplasm to periplasm)
   L-Arginine [cytosol] + H+ [periplasm] => L-Arginine [periplasm] + H+ [cytosol]
   Genes: k141_106_61
   MetaNetX MNXR95954

279. L-arginine transport via ABC system (periplasm), EC 3.6.3.21
   L-Arginine [periplasm] + ATP [cytosol] + H2O [cytosol] => ADP [cytosol] + L-Arginine [cytosol] + H+ [cytosol] + Phosphate [cytosol]
   Genes: (k141_139_301 and k141_168_248) or (k141_81_75 and k141_81_76 and k141_81_77) or (k141_152_65 and k141_152_66 and k141_152_67 and k141_152_68) or (k141_168_245 and k141_168_246 and k141_168_247 and k141_168_248) or (k141_81_73 and k141_81_75 and k141_81_76 and k141_81_77) or (k141_152_64 and k141_152_65 and k141_152_66 and k141_152_67 and k141_152_68)
   Rhea 29879, 29880; MetaNetX MNXR95952

280. L lysine transport in via proton symport  periplasm
   L-Arginine [periplasm] + H+ [periplasm] => L-Arginine [cytosol] + H+ [cytosol]
   Genes: k141_101_89

281. Ornithine transport via ABC system (periplasm), EC 3.6.3.21
   ATP [cytosol] + H2O [cytosol] + Ornithine [periplasm] => ADP [cytosol] + H+ [cytosol] + Ornithine [cytosol] + Phosphate [cytosol]
   Genes: (k141_81_75 and k141_81_76 and k141_81_77) or (k141_152_64 and k141_81_75 and k141_81_76 and k141_81_77) or (k141_81_73 and k141_81_75 and k141_81_76 and k141_81_77)
   Rhea 29883, 29884; MetaNetX MNXR102222

282. Putrescine transport in via proton symport
   H+ [periplasm] + Putrescine [periplasm] => H+ [cytosol] + Putrescine [cytosol]
   Genes: k141_195_16 or k141_21_45 or k141_84_106
   Rhea 28891, 28892; MetaNetX MNXR103340

283. Pyridoxamine import
   Pyridoxamine [periplasm] => Pyridoxamine [cytosol]
   Rhea 28466, 28467; MetaNetX MNXR103358

284. Pyridoxine import
   Pyridoxine [periplasm] => Pyridoxine [cytosol]
   Rhea 28470, 28471; MetaNetX MNXR103364

285. Pyridoxal import
   Pyridoxal [periplasm] => Pyridoxal [cytosol]
   Rhea 28462, 28463; MetaNetX MNXR103370

286. Pyruvate reversible transport via proton symport (periplasm)
   H+ [periplasm] + Pyruvate [periplasm] => H+ [cytosol] + Pyruvate [cytosol]
   Genes: k141_84_62
   MetaNetX MNXR103385

287. Pyruvate transport via sodium symport
   Sodium [periplasm] + Pyruvate [periplasm] => Sodium [cytosol] + Pyruvate [cytosol]
   Genes: k141_84_62
   MetaNetX MNXR103387

288. P methyltoluene passive diffusion
   P-methyltoluene [periplasm] => P-methyltoluene [cytosol]
   MetaNetX MNXR103388

289. Quinateproton symport transport
   H+ [periplasm] + Quinate [periplasm] => H+ [cytosol] + Quinate [cytosol]
   Genes: k141_139_373
   MetaNetX MNXR103399

290. D-ribose transport via ABC system (periplasm), EC 3.6.3.17
   ATP [cytosol] + H2O [cytosol] + D-Ribose [periplasm] => ADP [cytosol] + H+ [cytosol] + Phosphate [cytosol] + D-Ribose [cytosol]
   Genes: k141_101_82 or (k141_101_82 and k141_138_85 and k141_138_86) or (k141_138_83 and k141_138_84 and k141_138_85) or (k141_138_85 and k141_138_86 and k141_1_99) or (k141_47_42 and k141_47_43 and k141_47_45) or (k141_47_43 and k141_47_44 and k141_47_45) or (k141_138_83 and k141_138_84 and k141_138_85 and k141_138_86) or (k141_47_42 and k141_47_43 and k141_47_44 and k141_47_45)
   Rhea 29903, 29904; MetaNetX MNXR104034

291. L-rhamnose transport via proton symport (periplasm)
   H+ [periplasm] + L-Rhamnose [periplasm] => H+ [cytosol] + L-Rhamnose [cytosol]
   Genes: k141_92_36
   Rhea 29947, 29948; MetaNetX MNXR104041

292. Salmochelin S4 transport via ABC system periplasm
   ATP [cytosol] + H2O [cytosol] + Salmochelin-S4 [cytosol] => ADP [cytosol] + H+ [cytosol] + Phosphate [cytosol] + Salmochelin-S4 [periplasm]
   Genes: k141_152_116 or k141_187_45
   MetaNetX MNXR104260

293. Shikimate transport in via proton symport (periplasm)
   H+ [periplasm] + Shikimate [periplasm] => H+ [cytosol] + Shikimate [cytosol]
   Genes: k141_106_7 or k141_139_373
   Rhea 28971, 28972; MetaNetX MNXR104393

294. Sulfite transport via ABC system (periplasm)
   ATP [cytosol] + H2O [cytosol] + Sulfite [periplasm] => ADP [cytosol] + H+ [cytosol] + Phosphate [cytosol] + Sulfite [cytosol]
   Genes: k141_134_76 and k141_134_77 and k141_134_78 and k141_92_84
   MetaNetX MNXR104458

295. Sulfate transport via sodium symport
   Sodium [periplasm] + Sulfate [periplasm] => Sodium [cytosol] + Sulfate [cytosol]
   Genes: k141_81_91

296. Sulfoacetate transport via ABC system (periplasm)
   ATP [cytosol] + H2O [cytosol] + Sulfoacetate [periplasm] => ADP [cytosol] + H+ [cytosol] + Phosphate [cytosol] + Sulfoacetate [cytosol]
   Genes: k141_157_124 or k141_187_125 or (k141_157_124 and k141_157_127) or (k141_187_124 and k141_187_125) or (k141_157_124 and k141_157_126 and k141_157_127) or (k141_187_124 and k141_187_125 and k141_187_126)
   MetaNetX MNXR104645

297. D-tartrate transport via proton symport (3 H) (periplasm)
   3 H+ [periplasm] + D-tartrate [periplasm] => 3 H+ [cytosol] + D-tartrate [cytosol]
   Genes: k141_84_114
   MetaNetX MNXR104725

298. Taurine transport via ABC system (periplasm), EC 3.6.3.36
   ATP [cytosol] + H2O [cytosol] + Taurine [periplasm] => ADP [cytosol] + H+ [cytosol] + Phosphate [cytosol] + Taurine [cytosol]
   Genes: k141_187_125 or (k141_187_124 and k141_187_125) or (k141_157_124 and k141_157_126 and k141_157_127) or (k141_187_124 and k141_187_125 and k141_187_126)
   Rhea 14613, 14614; MetaNetX MNXR104732

299. Thiocyanate transport via diffusion  periplasm to periplasm
   Thiocyanate [periplasm] <=> Thiocyanate [cytosol]
   Genes: none (spontaneous)

300. Thymidine transport in via proton symport (periplasm)
   H+ [periplasm] + Thymidine [periplasm] => H+ [cytosol] + Thymidine [cytosol]
   Genes: k141_106_11 or k141_81_5
   Rhea 29955, 29956; MetaNetX MNXR104818

301. Thiamine transport via ABC system (periplasm)
   ATP [cytosol] + H2O [cytosol] + Thiamin [periplasm] => ADP [cytosol] + H+ [cytosol] + Phosphate [cytosol] + Thiamin [cytosol]
   Genes: k141_194_93 and k141_194_94 and k141_194_95
   MetaNetX MNXR138862

302. Thymine transport out via proton antiport  periplasm
   H+ [periplasm] + Thymine [periplasm] => H+ [cytosol] + Thymine [cytosol]
   Genes: k141_155_2

303. Trinitrotoluene transport via diffusion  periplasm to cytosol  irreversible
   2 4 6 Trinitrotoluene [periplasm] => 2 4 6 Trinitrotoluene [cytosol]

304. Tetracycline transport
   H+ [periplasm] + Tetracycline [periplasm] => H+ [cytosol] + Tetracycline [cytosol]

305. Uric acid transporter
   H+ [periplasm] + Urate [periplasm] => H+ [cytosol] + Urate [cytosol]
   Genes: k141_106_98

306. Uracil transport in via proton symport (periplasm)
   H+ [periplasm] + Uracil [periplasm] => H+ [cytosol] + Uracil [cytosol]
   Genes: k141_106_98 or k141_134_11 or k141_137_3 or k141_157_70
   Rhea 29239, 29240; MetaNetX MNXR105148

307. Urea transport via facilitate diffusion (periplasm)
   Urea [periplasm] <=> Urea [cytosol]
   Genes: k141_92_94
   Rhea 32799, 32800; MetaNetX MNXR105156

308. Uridine transport in via proton symport (periplasm)
   H+ [periplasm] + Uridine [periplasm] => H+ [cytosol] + Uridine [cytosol]
   Genes: k141_106_11 or k141_81_5
   Rhea 29951, 29952; MetaNetX MNXR105166

309. Xanthine transport in via proton symport (periplasm)
   H+ [periplasm] + Xanthine [periplasm] => H+ [cytosol] + Xanthine [cytosol]
   Genes: k141_106_103 or k141_106_98 or k141_134_11 or k141_137_3
   Rhea 29663, 29664; MetaNetX MNXR105227

310. Xanthosine transport via proton symport (periplasm)
   H+ [periplasm] + Xanthosine [periplasm] => H+ [cytosol] + Xanthosine [cytosol]
   Genes: k141_106_11
   Rhea 28939, 28940; MetaNetX MNXR105246

311. L-xylulose transport in via proton symport (periplasm)
   H+ [periplasm] + L-Xylulose [periplasm] => H+ [cytosol] + L-Xylulose [cytosol]
   Genes: k141_43_32 and k141_43_33 and k141_43_34
   MetaNetX MNXR138930

312. D-xylose transport via ABC system (periplasm)
   ATP [cytosol] + H2O [cytosol] + D-Xylose [periplasm] => ADP [cytosol] + H+ [cytosol] + Phosphate [cytosol] + D-Xylose [cytosol]
   Genes: k141_43_21 and k141_43_22 and k141_43_23
   Rhea 29899, 29900; MetaNetX MNXR105268

313. D-xylose transport in via proton symport (periplasm)
   H+ [periplasm] + D-Xylose [periplasm] => H+ [cytosol] + D-Xylose [cytosol]
   Genes: k141_106_159 or k141_106_35 or k141_40_2
   Rhea 28959, 28960; MetaNetX MNXR105271

314. 4-hydroxybenzoate transport out via antiporter
   4-Hydroxybenzoate [cytosol] + H+ [periplasm] => 4-Hydroxybenzoate [periplasm] + H+ [cytosol]
   Genes: k141_168_217 and k141_168_218

315. UHBZ1t LPAREN pp RPAREN
   4-Hydroxybenzoate [periplasm] + H+ [periplasm] => 4-Hydroxybenzoate [cytosol] + H+ [cytosol]
   Genes: k141_187_134
   MetaNetX MNXR105109

316. Autoinducer-2 ABC transporter
   ATP [cytosol] + H2O [cytosol] + (2R,4S)-2-methyl-2,3,3,4-tetrahydroxytetrahydrofuran [periplasm] => ADP [cytosol] + H+ [cytosol] + (2R,4S)-2-methyl-2,3,3,4-tetrahydroxytetrahydrofuran [cytosol] + Phosphate [cytosol]
   Genes: k141_143_31 and k141_143_32 and k141_143_33 and k141_143_34

317. Quorum signal AI-2 exporter
   (2R,4S)-2-methyl-2,3,3,4-tetrahydroxytetrahydrofuran [cytosol] => (2R,4S)-2-methyl-2,3,3,4-tetrahydroxytetrahydrofuran [periplasm]
   Genes: k141_17_11

318. L-alanine transport via ABC system (periplasm)
   L-Alanine [periplasm] + ATP [cytosol] + H2O [cytosol] => ADP [cytosol] + L-Alanine [cytosol] + H+ [cytosol] + Phosphate [cytosol]
   Genes: (k141_187_161 and k141_62_100 and k141_62_98 and k141_62_99) or (k141_62_100 and k141_62_94 and k141_62_97 and k141_62_98 and k141_62_99) or (k141_62_100 and k141_62_96 and k141_62_97 and k141_62_98 and k141_62_99)
   MetaNetX MNXR95703

319. L-alanine export via facilited diffusion
   L-Alanine [cytosol] => L-Alanine [periplasm]
   Genes: k141_106_328

320. L-alanine transport in via proton symport (periplasm)
   L-Alanine [periplasm] + H+ [periplasm] => L-Alanine [cytosol] + H+ [cytosol]
   Genes: k141_113_29 or k141_47_62 or k141_84_122
   Rhea 29443, 29444; MetaNetX MNXR95704

321. L-alanine transport in via sodium symport (periplasm)
   L-Alanine [periplasm] + Sodium [periplasm] => L-Alanine [cytosol] + Sodium [cytosol]
   Genes: k141_194_35
   Rhea 29283, 29284; MetaNetX MNXR95692

322. L-arabinose transport via ABC system (periplasm), EC 3.6.3.17
   L-Arabinose [periplasm] + ATP [cytosol] + H2O [cytosol] => ADP [cytosol] + L-Arabinose [cytosol] + H+ [cytosol] + Phosphate [cytosol]
   Genes: k141_139_285 and k141_139_286 and k141_139_287
   MetaNetX MNXR95935

323. L-arabinose transport via proton antiport (periplasm)
   L-Arabinose [cytosol] + H+ [periplasm] => L-Arabinose [periplasm] + H+ [cytosol]
   Genes: k141_143_19
   MetaNetX MNXR95937

324. L-arabinose transport via proton symport (periplasm)
   L-Arabinose [periplasm] + H+ [periplasm] => L-Arabinose [cytosol] + H+ [cytosol]
   Genes: k141_106_159
   MetaNetX MNXR95936

325. Lysine/Cadaverine antiporter (periplasm)
   1,5-Diaminopentane [cytosol] + H+ [periplasm] + L-Lysine [periplasm] => 1,5-Diaminopentane [periplasm] + H+ [cytosol] + L-Lysine [cytosol]
   Genes: k141_84_124
   MetaNetX MNXR96445

326. L-lysine transport out via proton antiport (cytoplasm to periplasm)
   H+ [periplasm] + L-Lysine [cytosol] => H+ [cytosol] + L-Lysine [periplasm]
   Genes: k141_106_61 or k141_152_79
   MetaNetX MNXR101267

327. L-lysine transport via ABC system (periplasm), EC 3.6.3.21
   ATP [cytosol] + H2O [cytosol] + L-Lysine [periplasm] => ADP [cytosol] + H+ [cytosol] + L-Lysine [cytosol] + Phosphate [cytosol]
   Genes: (k141_139_301 and k141_168_248) or (k141_81_75 and k141_81_76 and k141_81_77) or (k141_152_64 and k141_81_75 and k141_81_76 and k141_81_77) or (k141_152_65 and k141_168_248 and k141_81_73 and k141_81_75) or (k141_81_73 and k141_81_75 and k141_81_76 and k141_81_77)
   Rhea 29887, 29888; MetaNetX MNXR101265

328. L-lysine transport in via proton symport (periplasm)
   H+ [periplasm] + L-Lysine [periplasm] => H+ [cytosol] + L-Lysine [cytosol]
   Genes: k141_101_89
   Rhea 28911, 28912; MetaNetX MNXR101266

329. Cadmium (Cd+2) transport out via proton antiport (periplasm)
   Cadmium [cytosol] + H+ [periplasm] + Potassium [periplasm] => Cadmium [periplasm] + H+ [cytosol] + Potassium [cytosol]
   Genes: k141_172_9 or k141_174_54 or (k141_172_9 and k141_92_81)
   MetaNetX MNXR96498

330. Ammonium transport out via K+ antiport (periplasm)
   Potassium [cytosol] + Ammonium [periplasm] => Potassium [periplasm] + Ammonium [cytosol]
   Genes: k141_187_42
   MetaNetX MNXR101952

331. Cobalt transport out via proton antiporter (periplasm)
   Co2+ [cytosol] + H+ [periplasm] + Potassium [periplasm] => Co2+ [periplasm] + H+ [cytosol] + Potassium [cytosol]
   Genes: k141_172_9 or k141_174_54 or (k141_172_9 and k141_92_81)
   MetaNetX MNXR96822

332. Iron(II) transport out via antiport (periplasm)
   Fe2+ [cytosol] + H+ [periplasm] + Potassium [periplasm] => Fe2+ [periplasm] + H+ [cytosol] + Potassium [cytosol]
   Genes: k141_172_9 or (k141_172_9 and k141_92_81)
   MetaNetX MNXR99507

333. Iron (II) transport via ABC system (GTP) (periplasm)
   Fe2+ [periplasm] + GTP [cytosol] + H2O [cytosol] => Fe2+ [cytosol] + GDP [cytosol] + H+ [cytosol] + Phosphate [cytosol]
   Genes: k141_62_148
   MetaNetX MNXR99502

334. H+/K+ gastric/non-gastric P-ATPase and ABC ATPase (periplasm), EC 3.6.3.10, 3.6.3.12
   ATP [cytosol] + H2O [cytosol] + Potassium [periplasm] => ADP [cytosol] + H+ [periplasm] + Potassium [cytosol] + Phosphate [cytosol]
   Genes: k141_213_51 and k141_213_52 and k141_213_53
   Rhea 16777, 16778; MetaNetX MNXR100657

335. Nickel transport out via antiport (periplasm)
   H+ [periplasm] + Potassium [periplasm] + Nickel [cytosol] => H+ [cytosol] + Potassium [cytosol] + Nickel [periplasm]
   Genes: k141_172_9 or k141_174_54 or (k141_172_9 and k141_92_81)
   MetaNetX MNXR101957

336. Zinc transport out via antiport (periplasm)
   H+ [periplasm] + Potassium [periplasm] + Zinc [cytosol] => H+ [cytosol] + Potassium [cytosol] + Zinc [periplasm]
   Genes: k141_172_9 or k141_174_54 or (k141_172_9 and k141_92_81)
   MetaNetX MNXR105279

337. Choline transport via ABC system (periplasm)
   ATP [cytosol] + Choline [periplasm] + H2O [cytosol] => ADP [cytosol] + Choline [cytosol] + H+ [cytosol] + Phosphate [cytosol]
   Genes: (k141_101_62 and k141_101_63) or (k141_106_317 and k141_106_318) or (k141_101_62 and k141_101_63 and k141_101_64) or (k141_101_62 and k141_101_63 and k141_101_64 and k141_101_65)
   Rhea 38715, 38716; MetaNetX MNXR96691

338. Choline transport via proton antiport (periplasm)
   Choline [cytosol] + H+ [periplasm] => Choline [periplasm] + H+ [cytosol]
   Genes: k141_139_319

339. Choline transport via proton symport (periplasm)
   Choline [periplasm] + H+ [periplasm] => Choline [cytosol] + H+ [cytosol]
   Genes: k141_139_189 or k141_187_175
   Rhea 28843, 28844; MetaNetX MNXR96692

340. Choline  sodium cotransport
   Choline [periplasm] + Sodium [periplasm] => Choline [cytosol] + Sodium [cytosol]
   Genes: k141_191_4

341. D-carnitine transport via ABC system (periplasm)
   ATP [cytosol] + D-Carnitine [periplasm] + H2O [cytosol] => ADP [cytosol] + D-Carnitine [cytosol] + H+ [cytosol] + Phosphate [cytosol]
   Genes: k141_106_316 and k141_106_317 and k141_106_318
   MetaNetX MNXR96902

342. L-carnitine/D-carnitine antiporter (periplasm)
   D-Carnitine [cytosol] + L-Carnitine [periplasm] => D-Carnitine [periplasm] + L-Carnitine [cytosol]
   Genes: k141_194_68
   MetaNetX MNXR96909

343. D-carnitine outward transport (H+ antiport)
   D-Carnitine [periplasm] + H+ [periplasm] => D-Carnitine [cytosol] + H+ [cytosol]
   Genes: k141_84_101
   MetaNetX MNXR96903

344. Chromate transport via ABC system (periplasm)
   ATP [cytosol] + Chromate [periplasm] + H2O [cytosol] => ADP [cytosol] + Chromate [cytosol] + H+ [cytosol] + Phosphate [cytosol]
   Genes: k141_134_76 and k141_134_77 and k141_134_78 and k141_92_84
   MetaNetX MNXR96912

345. Chromate transport out via proton antiport (cytoplasm to periplasm)
   Chromate [cytosol] + H+ [periplasm] => Chromate [periplasm] + H+ [cytosol]
   MetaNetX MNXR96913

346. L-cysteine export via ABC system (cytoplasm to periplasm), EC 3.6.3.21
   ATP [cytosol] + L-Cysteine [cytosol] + H2O [cytosol] => ADP [cytosol] + L-Cysteine [periplasm] + H+ [cytosol] + Phosphate [cytosol]
   Genes: k141_152_90 and k141_152_91
   Rhea 29783, 29784; MetaNetX MNXR97026

347. L-cysteine uptake via ABC system (periplasm), EC 3.6.3.21
   ATP [cytosol] + L-Cysteine [periplasm] + H2O [cytosol] => ADP [cytosol] + L-Cysteine [cytosol] + H+ [cytosol] + Phosphate [cytosol]
   Genes: k141_139_300 and k141_139_301 and k141_139_303
   Rhea 29783, 29784; MetaNetX MNXR97025

348. L-cysteine export via facilitated transport
   L-Cysteine [cytosol] => L-Cysteine [periplasm]
   Genes: k141_143_14 or k141_31_10
   Rhea 29655, 29656; MetaNetX MNXR97029

349. D-arabinose transport via ABC system (periplasm)
   D Arabinose [periplasm] + ATP [cytosol] + H2O [cytosol] => ADP [cytosol] + D Arabinose [cytosol] + H+ [cytosol] + Phosphate [cytosol]
   Genes: k141_139_285 and k141_139_286 and k141_139_287
   MetaNetX MNXR95934

350. D-arabinose transport via proton antiport (periplasm)
   D Arabinose [cytosol] + H+ [periplasm] => D Arabinose [periplasm] + H+ [cytosol]
   Genes: k141_143_19
   MetaNetX MNXR97149

351. D-arabinose transport via proton symport (periplasm)
   D Arabinose [periplasm] + H+ [periplasm] => D Arabinose [cytosol] + H+ [cytosol]
   Genes: k141_106_159
   MetaNetX MNXR97148

352. Formate transport via proton symport (uptake only, periplasm)
   Formate [periplasm] + H+ [periplasm] => Formate [cytosol] + H+ [cytosol]
   Genes: k141_134_16 or k141_152_106 or k141_81_37
   MetaNetX MNXR99621

353. Formate transport via diffusion (cytoplasm to periplasm)
   Formate [cytosol] => Formate [periplasm]
   Genes: k141_134_16 or k141_152_106
   Rhea 29679, 29680; MetaNetX MNXR99620

354. Oxalate:Formate antiporter (periplasm)
   Formate [cytosol] + Oxalate [periplasm] <=> Formate [periplasm] + Oxalate [cytosol]
   Genes: k141_43_2
   MetaNetX MNXR102242

355. Glycine betaine transport via ABC system (periplasm)
   ATP [cytosol] + Glycine betaine [periplasm] + H2O [cytosol] => ADP [cytosol] + Glycine betaine [cytosol] + H+ [cytosol] + Phosphate [cytosol]
   Genes: (k141_101_62 and k141_101_63) or (k141_106_317 and k141_106_318) or (k141_101_62 and k141_101_63 and k141_101_64) or (k141_106_316 and k141_106_317 and k141_106_318) or (k141_101_62 and k141_101_63 and k141_101_64 and k141_101_65)
   Rhea 32783, 32784; MetaNetX MNXR100314

356. Glycine betaine transport via proton antiport (periplasm)
   Glycine betaine [cytosol] + H+ [periplasm] => Glycine betaine [periplasm] + H+ [cytosol]
   Genes: k141_139_319

357. Glycine betaine transport via proton symport (periplasm)
   Glycine betaine [periplasm] + H+ [periplasm] => Glycine betaine [cytosol] + H+ [cytosol]
   Genes: k141_139_189 or k141_84_101
   MetaNetX MNXR100315

358. Betaine transport  sodium symport
   Glycine betaine [periplasm] + Sodium [periplasm] => Glycine betaine [cytosol] + Sodium [cytosol]
   Genes: k141_191_4

359. Glycine transport in via proton symport (periplasm)
   Glycine [periplasm] + H+ [periplasm] => Glycine [cytosol] + H+ [cytosol]
   Genes: k141_113_29 or k141_139_189 or k141_47_62
   Rhea 28899, 28900; MetaNetX MNXR100368

360. Glycine transport via facillitated diffusion
   Glycine [cytosol] <=> Glycine [periplasm]
   Genes: k141_92_94

361. Glycine transport in via sodium symport (periplasm)
   Glycine [periplasm] + Sodium [periplasm] => Glycine [cytosol] + Sodium [cytosol]
   Genes: k141_194_35
   MetaNetX MNXR100351

362. Guanosine transport in via proton symport (periplasm)
   Guanosine [periplasm] + H+ [periplasm] => Guanosine [cytosol] + H+ [cytosol]
   Genes: k141_106_11
   MetaNetX MNXR100434

363. Guanosine transport out via proton antiport (periplasm)
   Guanosine [cytosol] + H+ [periplasm] => Guanosine [periplasm] + H+ [cytosol]
   Genes: k141_162_2

364. Glutathione export via ABC system (cytoplasm to periplasm)
   ATP [cytosol] + Reduced glutathione [cytosol] + H2O [cytosol] => ADP [cytosol] + Reduced glutathione [periplasm] + H+ [cytosol] + Phosphate [cytosol]
   Genes: k141_187_44 or (k141_152_90 and k141_152_91)
   Rhea 29787, 29788; MetaNetX MNXR100447

365. Reduced glutathione via ABC system (periplasm)
   ATP [cytosol] + Reduced glutathione [periplasm] + H2O [cytosol] => ADP [cytosol] + Reduced glutathione [cytosol] + H+ [cytosol] + Phosphate [cytosol]
   Genes: k141_152_28 and k141_152_29 and k141_152_30 and k141_152_31
   Rhea 29787, 29788; MetaNetX MNXR100448

366. L-isoleucine transport via ABC system (periplasm)
   ATP [cytosol] + H2O [cytosol] + L-Isoleucine [periplasm] => ADP [cytosol] + H+ [cytosol] + L-Isoleucine [cytosol] + Phosphate [cytosol]
   Genes: (k141_168_245 and k141_168_246 and k141_168_247 and k141_168_248) or (k141_62_100 and k141_62_94 and k141_62_98 and k141_62_99) or (k141_62_100 and k141_62_94 and k141_62_97 and k141_62_98 and k141_62_99) or (k141_62_100 and k141_62_96 and k141_62_97 and k141_62_98 and k141_62_99)
   Rhea 29819, 29820; MetaNetX MNXR100821

367. L-isoleucine transport out via proton antiport (periplasm)
   H+ [periplasm] + L-Isoleucine [cytosol] => H+ [cytosol] + L-Isoleucine [periplasm]
   Genes: k141_84_132

368. L-isoleucine reversible transport via proton symport (periplasm)
   H+ [periplasm] + L-Isoleucine [periplasm] => H+ [cytosol] + L-Isoleucine [cytosol]
   Genes: k141_187_94
   MetaNetX MNXR100822

369. Inosine transport in via proton symport (periplasm)
   H+ [periplasm] + Inosine [periplasm] => H+ [cytosol] + Inosine [cytosol]
   Genes: k141_106_11 or k141_81_5
   Rhea 29963, 29964; MetaNetX MNXR100850

370. Inosine transport out via proton antiport (perisplasm)
   H+ [periplasm] + Inosine [cytosol] => H+ [cytosol] + Inosine [periplasm]
   Genes: k141_162_2

371. Lactose transport via proton aniport (periplasm)
   H+ [periplasm] + Lactose [cytosol] => H+ [cytosol] + Lactose [periplasm]
   Genes: k141_101_103 or k141_143_19
   Rhea 28863, 28864; MetaNetX MNXR101026

372. Lactose transport via proton symport (periplasm)
   H+ [periplasm] + Lactose [periplasm] => H+ [cytosol] + Lactose [cytosol]
   Genes: k141_187_144
   Rhea 28867, 28868; MetaNetX MNXR101025

373. L-leucine transport via ABC system (periplasm)
   ATP [cytosol] + H2O [cytosol] + L-Leucine [periplasm] => ADP [cytosol] + H+ [cytosol] + L-Leucine [cytosol] + Phosphate [cytosol]
   Genes: (k141_168_245 and k141_168_246 and k141_168_247 and k141_168_248) or (k141_187_161 and k141_62_100 and k141_62_98 and k141_62_99) or (k141_62_100 and k141_62_94 and k141_62_98 and k141_62_99) or (k141_62_100 and k141_62_97 and k141_62_98 and k141_62_99) or (k141_62_100 and k141_62_94 and k141_62_97 and k141_62_98 and k141_62_99) or (k141_62_100 and k141_62_96 and k141_62_97 and k141_62_98 and k141_62_99)
   Rhea 29807, 29808; MetaNetX MNXR101054

374. L-leucine transport out via proton antiport (periplasm)
   H+ [periplasm] + L-Leucine [cytosol] => H+ [cytosol] + L-Leucine [periplasm]
   Genes: k141_139_185 or k141_84_132

375. L-leucine reversible transport via proton symport (periplasm)
   H+ [periplasm] + L-Leucine [periplasm] => H+ [cytosol] + L-Leucine [cytosol]
   Genes: k141_187_94
   MetaNetX MNXR101055

376. Melibiose transport in via symport (periplasm)
   H+ [periplasm] + Melibiose [periplasm] => H+ [cytosol] + Melibiose [cytosol]
   Genes: k141_187_144 or k141_84_111
   MetaNetX MNXR138587

377. Melibiose transport in via antiport (periplasm)
   H+ [periplasm] + Melibiose [cytosol] => H+ [cytosol] + Melibiose [periplasm]
   Genes: k141_143_19
   MetaNetX MNXR138588

378. L-methionine transport via ABC system (periplasm)
   ATP [cytosol] + H2O [cytosol] + L-Methionine [periplasm] => ADP [cytosol] + H+ [cytosol] + L-Methionine [cytosol] + Phosphate [cytosol]
   Genes: (k141_194_222 and k141_194_223) or (k141_194_221 and k141_194_222 and k141_194_223) or (k141_168_245 and k141_168_246 and k141_168_247 and k141_168_248)
   Rhea 29779, 29780; MetaNetX MNXR101489

379. L-methionine tranport out via proton antiport (periplasm)
   H+ [periplasm] + L-Methionine [cytosol] => H+ [cytosol] + L-Methionine [periplasm]
   Genes: k141_139_185 or k141_84_132

380. Manganese transport in via permease (no H+)
   Manganese [cytosol] => Manganese [periplasm]
   Genes: k141_139_209

381. Manganese (Mn+2) transport in via proton symport (periplasm)
   H+ [periplasm] + Manganese [periplasm] => H+ [cytosol] + Manganese [cytosol]
   Genes: k141_81_6 or (k141_41_88 and k141_41_89 and k141_41_90)
   Rhea 29007, 29008; MetaNetX MNXR101681

382. Protoheme transport via ABC system  periplasm to cytosol
   ATP [cytosol] + H2O [cytosol] + Protoheme [periplasm] => ADP [cytosol] + H+ [cytosol] + Protoheme [cytosol] + Phosphate [cytosol]
   Genes: k141_62_13 and k141_62_14 and k141_62_18

383. Protoheme transport via ABC system (periplasm), EC 3.6.3.41
   ATP [cytosol] + H2O [cytosol] + Protoheme [cytosol] => ADP [cytosol] + H+ [cytosol] + Protoheme [periplasm] + Phosphate [cytosol]
   Genes: (k141_101_131 and k141_101_132 and k141_101_133) or (k141_101_129 and k141_101_130 and k141_101_131 and k141_101_132 and k141_101_133)
   Rhea 19261, 19262; MetaNetX MNXR102624

384. L-phenylalanine reversible transport via proton symport (periplasm)
   H+ [periplasm] + L-Phenylalanine [periplasm] => H+ [cytosol] + L-Phenylalanine [cytosol]
   Genes: k141_172_8 or k141_194_136 or k141_34_24 or k141_62_80
   Rhea 28923, 28924; MetaNetX MNXR102635

385. L-phenylalanine transport out (periplasm)
   L-Phenylalanine [cytosol] => L-Phenylalanine [periplasm]
   Genes: k141_34_24

386. L-serine reversible transport via proton symport (periplasm)
   H+ [periplasm] + L-Serine [periplasm] => H+ [cytosol] + L-Serine [cytosol]
   Genes: k141_106_202 or k141_168_103
   Rhea 28887, 28888; MetaNetX MNXR104352

387. L-serine export via facilitated transport
   L-Serine [cytosol] => L-Serine [periplasm]
   Genes: k141_143_14

388. L-serine via sodium symport (periplasm)
   Sodium [periplasm] + L-Serine [periplasm] => Sodium [cytosol] + L-Serine [cytosol]
   Genes: k141_168_78
   Rhea 29575, 29576; MetaNetX MNXR104346

389. Spermidine transport via ABC system (periplasm), EC 3.6.3.31
   ATP [cytosol] + H2O [cytosol] + Spermidine [periplasm] => ADP [cytosol] + H+ [cytosol] + Phosphate [cytosol] + Spermidine [cytosol]
   Genes: (k141_152_57 and k141_22_3) or (k141_21_128 and k141_21_129) or (k141_21_128 and k141_21_129 and k141_21_131) or (k141_21_128 and k141_21_129 and k141_21_130 and k141_21_131) or (k141_22_2 and k141_22_3 and k141_54_28 and k141_54_29)
   Rhea 29999, 30000; MetaNetX MNXR104494

390. Spermidine transport out via proton antiport (periplasm)
   H+ [periplasm] + Spermidine [cytosol] => H+ [cytosol] + Spermidine [periplasm]
   Genes: k141_17_12 and k141_17_13
   Rhea 28735, 28736; MetaNetX MNXR104497

391. L-threonine transport via ABC system (periplasm)
   ATP [cytosol] + H2O [cytosol] + L-Threonine [periplasm] => ADP [cytosol] + H+ [cytosol] + Phosphate [cytosol] + L-Threonine [cytosol]
   Genes: (k141_62_100 and k141_62_94 and k141_62_97 and k141_62_98 and k141_62_99) or (k141_62_100 and k141_62_96 and k141_62_97 and k141_62_98 and k141_62_99)
   MetaNetX MNXR104849

392. L-threonine efflux transport via proton antiport (periplasm)
   H+ [periplasm] + L-Threonine [cytosol] => H+ [cytosol] + L-Threonine [periplasm]
   Genes: k141_113_54 or k141_152_9
   Rhea 28995, 28996; MetaNetX MNXR104851

393. L-threonine reversible transport via proton symport (periplasm)
   H+ [periplasm] + L-Threonine [periplasm] => H+ [cytosol] + L-Threonine [cytosol]
   Genes: k141_168_103
   Rhea 28883, 28884; MetaNetX MNXR104850

394. L-threonine  via sodium symport (periplasm)
   Sodium [periplasm] + L-Threonine [periplasm] => Sodium [cytosol] + L-Threonine [cytosol]
   Genes: k141_168_78
   MetaNetX MNXR104842

395. L-tryptophan reversible transport via proton symport (periplasm)
   H+ [periplasm] + L-Tryptophan [periplasm] => H+ [cytosol] + L-Tryptophan [cytosol]
   Genes: k141_138_44 or k141_168_146 or k141_194_136 or k141_34_24 or k141_62_80
   Rhea 28879, 28880; MetaNetX MNXR104950

396. L-tryptophan transport out (periplasm)
   L-Tryptophan [cytosol] => L-Tryptophan [periplasm]
   Genes: k141_34_24

397. L-tyrosine reversible transport via proton symport (periplasm)
   H+ [periplasm] + L-Tyrosine [periplasm] => H+ [cytosol] + L-Tyrosine [cytosol]
   Genes: k141_139_293 or k141_172_8 or k141_194_136 or k141_34_24 or k141_62_80
   Rhea 28875, 28876; MetaNetX MNXR105003

398. L-tyrosine transport out (periplasm)
   L-Tyrosine [cytosol] => L-Tyrosine [periplasm]
   Genes: k141_34_24

399. L-valine transport via ABC system (periplasm)
   ATP [cytosol] + H2O [cytosol] + L-Valine [periplasm] => ADP [cytosol] + H+ [cytosol] + Phosphate [cytosol] + L-Valine [cytosol]
   Genes: (k141_168_245 and k141_168_246 and k141_168_247 and k141_168_248) or (k141_62_100 and k141_62_94 and k141_62_98 and k141_62_99) or (k141_62_100 and k141_62_94 and k141_62_97 and k141_62_98 and k141_62_99) or (k141_62_100 and k141_62_96 and k141_62_97 and k141_62_98 and k141_62_99)
   Rhea 29803, 29804; MetaNetX MNXR105187

400. L-valine transport out via proton antiport (periplasm)
   H+ [periplasm] + L-Valine [cytosol] => H+ [cytosol] + L-Valine [periplasm]
   Genes: k141_84_132 or (k141_106_313 and k141_106_314)

401. L-valine reversible transport via proton symport (periplasm)
   H+ [periplasm] + L-Valine [periplasm] => H+ [cytosol] + L-Valine [cytosol]
   Genes: k141_187_94 or (k141_106_313 and k141_106_314)
   MetaNetX MNXR105188

Subsystem: Transport, Inner Membrane